A KEGG organism pathway
Organism: Bordetella pertussis 18323 (Prokaryotes > Bacteria > Betaproteobacteria > Bordetella)
The steps and any description are KEGG's general ones. This genome's genes are matched to them by orthology.

Reaction sequence 1 (genes listed for only part of it)
1) L-Aspartate => Iminoaspartate. L-Aspartate + NAD+ <=> Iminoaspartate + NADH + H+ (R07410, EC 1.4.1.21). Catalysed by aspartate dehydrogenase: BN118_0921, BN118_3500. Alternatively: L-Aspartate + NADP+ <=> Iminoaspartate + NADPH + H+ (R07407, EC 1.4.1.21). Catalysed by aspartate dehydrogenase: BN118_0921, BN118_3500.
2) Iminoaspartate => Quinolinate. Reaction R04292. No gene is listed for this step.
3) Quinolinate => Nicotinate D-ribonucleotide. Nicotinate D-ribonucleotide + Diphosphate + CO2 <=> Quinolinate + 5-Phospho-alpha-D-ribose 1-diphosphate (R03348, EC 2.4.2.19). Catalysed by nicotinate-nucleotide pyrophosphorylase (carboxylating): nadC (BN118_0223).
4) Nicotinate D-ribonucleotide <=> Deamino-NAD+. ATP + Nicotinate D-ribonucleotide <=> Diphosphate + Deamino-NAD+ (R03005, EC 2.7.7.18). Catalysed by nicotinate-nucleotide adenylyltransferase: nadD (BN118_0757).
5) Deamino-NAD+ => NAD+. ATP + Deamino-NAD+ + L-Glutamine + H2O <=> AMP + Diphosphate + NAD+ + L-Glutamate (R00257, EC 6.3.5.1). Catalysed by NAD+ synthase (glutamine-hydrolysing): BN118_2349.

Reaction sequence 2 (genes listed for only part of it)
1) Nicotinate => 6-Hydroxynicotinate. Nicotinate + H2O + 2 Ferricytochrome <=> 6-Hydroxynicotinate + 2 Ferrocytochrome + 2 H+ (R09473, EC 1.17.2.1). Catalysed by nicotinate dehydrogenase subunit A: BN118_0961.
2) 6-Hydroxynicotinate => 2,5-Dihydroxypyridine. 6-Hydroxynicotinate + NADH + Oxygen + H+ <=> 2,5-Dihydroxypyridine + NAD+ + CO2 + H2O (R08764, EC 1.14.13.114). Catalysed by 6-hydroxynicotinate 3-monooxygenase: BN118_0960.
3) 2,5-Dihydroxypyridine => N-Formylmaleamic acid. 2,5-Dihydroxypyridine + Oxygen <=> N-Formylmaleamic acid (R09125, EC 1.13.11.9). Catalysed by 2,5-dihydroxypyridine 5,6-dioxygenase: BN118_0957, BN118_3486.
4) N-Formylmaleamic acid => Maleamate. Reaction R09126. No gene is listed for this step.
5) Maleamate => Maleic acid. Maleic acid + Ammonia <=> Maleamate + H2O (R03540, EC 3.5.1.107). Catalysed by maleamate amidohydrolase: BN118_0956, BN118_3485.
6) Maleic acid <=> Fumarate (R01087, EC 5.2.1.1). Catalysed by maleate isomerase: BN118_0890, maiA (BN118_0959), maiA (BN118_3488).

Further reactions
Succinate semialdehyde => Succinate. Succinate semialdehyde + NAD+ + H2O <=> Succinate + NADH + H+ (R00713, EC 1.2.1.16). Catalysed by succinate-semialdehyde dehydrogenase / glutarate-semialdehyde dehydrogenase: gabD (BN118_0466), gabD (BN118_0985), gabD (BN118_2093), BN118_3000.
Succinate semialdehyde => Succinate. Succinate semialdehyde + NADP+ + H2O <=> Succinate + NADPH + H+ (R00714, EC 1.2.1.16, 1.2.1.79). Catalysed by succinate-semialdehyde dehydrogenase / glutarate-semialdehyde dehydrogenase: gabD, BN118_3000.
Nicotinate D-ribonucleotide <=> Nicotinate. Nicotinate D-ribonucleotide + Diphosphate + ADP + Orthophosphate <=> Nicotinate + 5-Phospho-alpha-D-ribose 1-diphosphate + ATP + H2O + H+ (R01724, EC 6.3.4.21). Catalysed by nicotinate phosphoribosyltransferase: pncB (BN118_2676).
Nicotinate D-ribonucleotide => Nicotinate D-ribonucleoside. Nicotinate D-ribonucleotide + H2O <=> Nicotinate D-ribonucleoside + Orthophosphate (R03346, EC 3.1.3.5). Catalysed by 5'-nucleotidase: BN118_0415; 5'/3'-nucleotidase: surE (BN118_2141).
Deamino-NAD+ => Nicotinate D-ribonucleotide. Deamino-NAD+ + H2O <=> AMP + Nicotinate D-ribonucleotide (R03004, EC 3.6.1.22). Catalysed by NAD+ diphosphatase: nudC (BN118_0237).
Nicotinamide => Nicotinate. Nicotinamide + H2O <=> Nicotinate + Ammonia (R01268, EC 3.5.1.19). Catalysed by nicotinamidase/pyrazinamidase: BN118_2751.
NAD+ => Nicotinamide D-ribonucleotide. NAD+ + H2O <=> AMP + Nicotinamide D-ribonucleotide (R00103, EC 3.6.1.22). Catalysed by NAD+ diphosphatase: nudC.
Nicotinamide D-ribonucleotide <=> NAD+. ATP + Nicotinamide D-ribonucleotide <=> Diphosphate + NAD+ (R00137, EC 2.7.7.18). Catalysed by nicotinate-nucleotide adenylyltransferase: nadD.
NAD+ => NADP+. ATP + NAD+ <=> ADP + NADP+ (R00104, EC 2.7.1.23). Catalysed by NAD+ kinase: ppnK (BN118_1521).
NAD+ <=> NADP+. NADPH + NAD+ + H+ <=> NADP+ + NADH + H+ (R13176, EC 7.1.1.1). Catalysed by proton-translocating NAD(P)+ transhydrogenase subunit alpha: pntaA (BN118_2899); proton-translocating NAD(P)+ transhydrogenase subunit beta: pntB (BN118_2901).
Nicotinamide D-ribonucleotide => Nicotinate D-ribonucleotide. Nicotinamide D-ribonucleotide + H2O <=> Nicotinate D-ribonucleotide + Ammonia (R02322, EC 3.5.1.42). Catalysed by nicotinamide-nucleotide amidase: BN118_0881.
Nicotinamide D-ribonucleotide => Nicotinamide-beta-riboside. Nicotinamide D-ribonucleotide + H2O <=> Nicotinamide-beta-riboside + Orthophosphate (R02323, EC 3.1.3.5). Catalysed by 5'-nucleotidase: BN118_0415; 5'/3'-nucleotidase: surE.

This pathway is Nicotinate and nicotinamide metabolism - Bordetella pertussis 18323.
KEGG pathway bper00760
Class: Metabolism > Metabolism of cofactors and vitamins
